Thiamine metabolism in Chlamydia psittaci M56
Subsystem of Path2Models BMID000000142469, a genome-scale metabolic model of Chlamydia psittaci M56. It holds 4 reactions and 6 genes.
The model assigns no subsystems; reactions are grouped by the KEGG pathway of their KEGG reaction, so a group may be only a fragment of its pathway. Arrows are two-way because the pipeline did not curate directions.

- L-cysteine zwitterion + [Enzyme]-cysteine ⇌ L-alanine zwitterion + [Enzyme]-S-sulfanylcysteine in the intracellular. L-cysteine:[ThiI] sulfurtransferase (EC 2.8.1.7), encoded by B602_0064 or B602_0436 or B602_0972.
- H(+) + ADP + 4-methyl-5-(2-phosphonatooxyethyl)thiazole(2-) ⇌ ATP + 5-(2-hydroxyethyl)-4-methylthiazole in the intracellular. ATP:4-methyl-5-(2-hydroxyethyl)-thiazole 2-phosphotransferase (EC 2.7.1.50), encoded by B602_0231.
- H(+) + 2-Methyl-4-amino-5-hydroxymethylpyrimidine diphosphate + 4-methyl-5-(2-phosphonatooxyethyl)thiazole(2-) ⇌ diphosphate(3-) + thiamine(1+) monophosphate(2-) in the intracellular. 2-methyl-4-amino-5-hydroxymethylpyrimidine-diphosphate:4-methyl-5-(2-phosphoethyl)-thiazole 2-methyl-4-aminopyridine-5-methenyltransferase (EC 2.5.1.3), encoded by B602_0230.
- H(+) + pyruvate + D-glyceraldehyde 3-phosphate ⇌ CO(2) + 1-deoxy-D-xylulose 5-phosphate(2-) in the intracellular. 1-Deoxy-D-xylulose-5-phosphate pyruvate-lyase (carboxylating) (EC 2.2.1.7), encoded by B602_0336.

Genes: B602_0064, B602_0436, B602_0972, B602_0231, B602_0230, B602_0336